O-Antigen repeat unit biosynthesis - Corynebacterium sp. NML98-0116
KEGG pathway corn00542
Organism: Corynebacterium sp. NML98-0116 (Prokaryotes > Bacteria > Actinomycetota > Corynebacterium)
The steps and any description are KEGG's general ones. This genome's genes are matched to them by orthology.
Only part of this genome's gene assignments is listed here.
Class: Metabolism > Glycan biosynthesis and metabolism

O-antigen is a repetitive glycan polymer synthesized as the most variable part in the lipopolysaccharide (LPS) biosynthesis (map00541). Structural diversity of O-antigen repeat units results from genetic diversity as summarized here for completely sequenced Escherichia coli genomes, many of which are for pathogenic strains.

## Genes
  BJP05_06015: undecaprenyl-phosphate alpha-N-acetylglucosaminyl 1-phosphate transferase [K02851; EC 2.7.8.33, 2.7.8.35]
